Degradation of flavonoids - Pectobacterium atrosepticum 21A
KEGG pathway pato00946
Organism: Pectobacterium atrosepticum 21A (Prokaryotes > Bacteria > Enterobacteria > Pectobacterium)
The steps and any description are KEGG's general ones. This genome's genes are matched to them by orthology.
Class: Metabolism > Biosynthesis of other secondary metabolites

Reactions
  Daidzin => Daidzein. Daidzin + H2O <=> Daidzein + beta-D-Glucose (R13051, EC 3.2.1.21). Catalysed by beta-glucosidase: bglX (GZ59_17680).
  Genistin => Genistein. Genistin + H2O <=> Genistein + beta-D-Glucose (R13052, EC 3.2.1.21). Catalysed by beta-glucosidase: bglX.
  Isoquercitrin => Quercetin. Isoquercitrin + H2O <=> Quercetin + beta-D-Glucose (R13065, EC 3.2.1.21). Catalysed by beta-glucosidase: bglX.
  Naringenin 7-O-beta-D-glucoside => Naringenin. Naringenin 7-O-beta-D-glucoside + H2O <=> Naringenin + beta-D-Glucose (R13081, EC 3.2.1.21). Catalysed by beta-glucosidase: bglX.
